One subsystem of SRR9206106.asm1 (Gibbons-Lab/2021_microbiome_course_data), a genome-scale metabolic model of an organism or community that the file does not name: 4 reactions and 2 genes.
The model file names no subsystems; reactions are grouped by the subsystem or pathway that their identifiers have in BiGG, VMH, KEGG or MetaCyc, so a group may be only a fragment of its pathway.

1. Cadmium  Cd2  transport out via proton antiport  cytosolexternal
   Cadmium [cytosol] + H+ [periplasm] => Cadmium [extracellular space] + H+ [cytosol]
   Genes: k141_59_13 and k141_97_284

2. Cadmium  Cd2  transport out via proton antiport  periplasmexternal
   Cadmium [periplasm] + H+ [periplasm] => Cadmium [extracellular space] + H+ [cytosol]
   Genes: k141_59_13 and k141_97_284

3. Zinc  Zn2  transport out via proton antiport  cytosolexternal
   H+ [periplasm] + Zinc [cytosol] => H+ [cytosol] + Zinc [extracellular space]
   Genes: k141_59_13 and k141_97_284

4. Zinc  Zn2  transport out via proton antiport  periplasmexternal
   H+ [periplasm] + Zinc [periplasm] => H+ [cytosol] + Zinc [extracellular space]
   Genes: k141_59_13 and k141_97_284

Subsystem: Heavy Metal Tolerance